AGORA2 Streptococcus agalactiae GB00190: O-glycan degradation
Organism: Streptococcus agalactiae GB00190
4 reactions and 1 gene.

reaction | equation | compartment | EC | gene rule | PMID
GD1BS: GD1b synthase | CMP-N-acetyl-beta-neuraminate(2-) + ganglioside GM1 <=> CMP + GD1b + proton | cytosol | - | SAG0314_RS115140 | -
GD2S: GD2 synthase | N-Acetyl-D-galactosaminyl-1,4-beta-N-acetylneuraminyl-2,3-alpha-D- galactosyl-1,4-beta-D-glucosylceramide + CMP-N-acetyl-beta-neuraminate(2-) <=> CMP + GD2 + proton | cytosol | - | SAG0314_RS115140 | -
GQ1S: GQ1 synthase | CMP-N-acetyl-beta-neuraminate(2-) + GT1a <=> CMP + GQ1 + proton | cytosol | - | SAG0314_RS115140 | -
GT1BS: GT1b synthase | CMP-N-acetyl-beta-neuraminate(2-) + N-acetylneuraminosyl-D-galactosyl-N-acetyl-D-galactosaminyl-(N-acetylneuraminosyl)-D-galactosyl-D-glucosylceramide dianion <=> CMP + GT1b + proton | cytosol | - | SAG0314_RS115140 | -